Model Exported from COBRA Toolbox (emilpaulitz/PCM): MetaCyc:L-phenylalanine biosynthesis II
Organism: an organism or community that the file does not name
10 reactions and 7 genes.

reaction | equation | compartment | EC | gene rule | PMID
AGNDA_h_EXP_1: AGN dehydratase | H+, proton + Arogenate + 1.70005 prot_G00338 -> H2O, water + CO2, carbon dioxide + Phenylalanine | chloroplast | 4.2.1.91 | ATBay_0_1G17160 | -
AGNDA_h_EXP_2: AGN dehydratase | H+, proton + Arogenate + 1.75027 prot_G00415 -> H2O, water + CO2, carbon dioxide + Phenylalanine | chloroplast | 4.2.1.91 | ATBay_0_2G27310 | -
AGNDA_h_EXP_3: AGN dehydratase | H+, proton + Arogenate + 1.6036 prot_G00857 -> H2O, water + CO2, carbon dioxide + Phenylalanine | chloroplast | 4.2.1.91 | ATBay_0_3G16940 | -
AGNDA_h_EXP_4: AGN dehydratase | H+, proton + Arogenate + 1.74148 prot_G01313 -> H2O, water + CO2, carbon dioxide + Phenylalanine | chloroplast | 4.2.1.91 | ATBay_0_5G29330 | -
R01715: Chorismate pyruvatemutase | Chorismate + 2.43541e-05 prot_G00877 -> Prephenate | chloroplast | 5.4.99.5 | ATBay_0_3G38120 | -
R01715_REV: Chorismate pyruvatemutase (reversible) | Prephenate + 9.46846e-05 prot_G00877 -> Chorismate | chloroplast | 5.4.99.5 | ATBay_0_3G38120 | -
R01731_REV: L-arogenate:2-oxoglutarate aminotransferase (reversible) | Aspartate + Prephenate + 0.217949 prot_Q9SIE1 -> Oxaloacetate + Arogenate | chloroplast | 2.6.1.57, 2.6.1.78 | At2g22250 | -
R01731: L-arogenate:2-oxoglutarate aminotransferase | Oxaloacetate + Arogenate + 0.0283333 prot_Q9SIE1 -> Aspartate + Prephenate | chloroplast | 2.6.1.57, 2.6.1.78 | At2g22250 | -
R07276_REV: L-arogenate:2-oxoglutarate aminotransferase (reversible) | Glutamate + Prephenate + 0.196343 prot_G00537 -> alpha-Ketoglutarate, 2-Oxoglutarate + Arogenate | chloroplast | 2.6.1.79 | ATBay_0_2G22120 | -
R07276: L-arogenate:2-oxoglutarate aminotransferase | alpha-Ketoglutarate, 2-Oxoglutarate + Arogenate + 0.0589028 prot_G00537 -> Glutamate + Prephenate | chloroplast | 2.6.1.79 | ATBay_0_2G22120 | -

Genes: ATBay_0_1G17160, ATBay_0_2G27310, ATBay_0_3G16940, ATBay_0_5G29330, ATBay_0_3G38120, At2g22250, ATBay_0_2G22120